AGORA2 Escherichia coli KTE94: Pentose and glucuronate interconversions
Organism: Escherichia coli KTE94
31 reactions and 53 genes.

reaction | equation | compartment | EC | gene rule | PMID
2-dehydro-3-deoxy-D-pentonate aldolase | 2-Dehydro-3-deoxy-L-pentonate <=> glycolaldehyde + Pyruvate | cytosol | - | WP_001198717.1 or WP_001116472.1 | -
2-Dehydro-3-deoxy-D-fuconate glycolaldehyde | 2-Dehydro-3-deoxy-D-fuconate <=> (R)-lactaldehyde + Pyruvate | cytosol | - | WP_001116472.1 or WP_001198717.1 | -
lacaldehyde reductase (R-propane-1,2-diol forming) | proton + (R)-lactaldehyde + Nicotinamide adenine dinucleotide - reduced <=> (R)-propane-1,2-diol + Nicotinamide adenine dinucleotide | cytosol | 1.1.1.77 | WGW_RS09030 or WP_001442022.1 | -
Lacaldehyde reductase (R-propane-1,2-diol forming), NADPH | proton + (R)-lactaldehyde + Nicotinamide adenine dinucleotide phosphate - reduced <=> (R)-propane-1,2-diol + Nicotinamide adenine dinucleotide phosphate | cytosol | 1.1.1.21 | WGW_RS13390 | -
arabinose-5-phosphate isomerase | D-ribulose 5-phosphate(2-) <=> D-Arabinose 5-phosphate | cytosol | 5.3.1.13 | (WGW_RS08145 or WGW_RS06770 or WGW_RS08830) or WGW_RS08680 | -
ATP:D-arabinose 5-phosphotransferase | D-Arabinose + ATP <=> ADP + D-Arabinose 5-phosphate + proton | cytosol | - | WGW_RS03495 or WGW_RS04220 | -
altronate hydrolase | D-Altronate => 2-Dehydro-3-deoxy-D-gluconate + Water | cytosol | 4.2.1.7 | WGW_RS07350 or WP_001199369.1 | -
2-dehydro-3-deoxygluconokinase | 2-Dehydro-3-deoxy-D-gluconate + ATP => 2-Dehydro-3-deoxy-D-gluconate 6-phosphate + ADP + proton | cytosol | 2.7.1.178, 2.7.1.45 | WGW_RS05130 | -
2-deoxy-D-gluconate 3-dehydrogenase | 2-Dehydro-3-deoxy-D-gluconate + Nicotinamide adenine dinucleotide <=> 2,5-Diketo-3-deoxy-D-gluconate + proton + Nicotinamide adenine dinucleotide - reduced | cytosol | - | WGW_RS08685 or WP_000603518.1 | -
L-arabinose isomerase | L-arabinose <=> L-Ribulose | cytosol | 5.3.1.4 | (WGW_RS22815 or WP_000151734.1) or (WP_001682912.1 or WGW_RS15395 or WGW_RS13180) | -
2-deoxy-D-gluconate 3-dehydrogenase | 2-Deoxy-D-gluconate + Nicotinamide adenine dinucleotide <=> 3-Dehydro-2-deoxy-D-gluconate + proton + Nicotinamide adenine dinucleotide - reduced | cytosol | - | WGW_RS08685 or WP_000603518.1 | -
D ribose aldose ketose isomerase | D-ribose <=> D-ribulose | cytosol | - | WGW_RS16720 | -
L-Galactono-1,4-lactone:oxygen 3-oxidoreductase | L-Galactono-1,4-lactone + O2 <=> L-ascorbate + Hydrogen peroxide + proton | cytosol | - | WP_000853959.1 | -
D-Gluconate:NAD+ 5-oxidoreductase | D-gluconate + Nicotinamide adenine dinucleotide <=> 5-Dehydro-D-gluconate + proton + Nicotinamide adenine dinucleotide - reduced | cytosol | - | WP_000998695.1 | -
D-Galactono-1,4-lactone hydroxyacylhydrolase | gamma-D-Galactonolactone + Water <=> D-Galactonate + proton | cytosol | - | WP_000635528.1 | -
ATP:D-galacturonate 1-phosphotransferase | ATP + D-Galacturonate <=> ADP + D-Galacturonate 1-phosphate | cytosol | - | WP_001295424.1 | -
glucuronate isomerase (D-glucuronate) | D-glucuronate <=> D-Fructuronate | cytosol | 5.3.1.12 | WGW_RS07345 or WP_001683314.1 | -
Mannonate oxidoreductase | D-Mannonate + Nicotinamide adenine dinucleotide <=> D-Fructuronate + proton + Nicotinamide adenine dinucleotide - reduced | cytosol | 1.1.1.57 | WP_001091914.1 or WGW_RS07785 or WGW_RS15565 or WGW_RS23605 or WP_000208180.1 | -
glucuronate isomerase (D-galacturonate) | D-Galacturonate <=> D-Tagaturonate | cytosol | 5.3.1.12 | WP_001683314.1 or WGW_RS07345 | -
tagaturonate reductase | D-Altronate + Nicotinamide adenine dinucleotide <=> proton + Nicotinamide adenine dinucleotide - reduced + D-Tagaturonate | cytosol | 1.1.1.58 | WGW_RS15690 or WP_000854637.1 | -
3-keto-L-gulonate 6-phosphate decarboxylase | 3-keto-L-gulonate-6-phosphate + proton => Carbon dioxide + L-Xylulose 5-phosphate | cytosol | 4.1.1.85 | WGW_RS01565 | -
L-ribulose-5-phosphate 3-epimerase | L-Ribulose 5-phosphate <=> L-Xylulose 5-phosphate | cytosol | 5.1.3.22, 5.-.-.- | 1169368.3.2165_38.peg or 1169368.3.3772_38.peg | -
D-mannonate hydrolyase | D-Mannonate => 2-Dehydro-3-deoxy-D-gluconate + Water | cytosol | 4.2.1.8 | WP_000438582.1 or WGW_RS23610 | -
ATP:D-ribulose-5-phosphate 1-phosphotransferase | ATP + D-ribulose 5-phosphate(2-) <=> ADP + proton + D-Ribulose 1,5-bisphosphate | cytosol | 2.7.1.19 | WP_001274684.1 or WGW_RS23180 | -
L-ribulose-phosphate 4-epimerase | L-Ribulose 5-phosphate <=> D-xylulose 5-phosphate(2-) | cytosol | 5.1.3.4 | WGW_RS22820 or WP_000888696.1 | -
Rhamnulokinase | ATP + L-xylulose <=> ADP + proton + L-Xylulose 1-phosphate | cytosol | 2.7.1.5 | WGW_RS03150 or WP_001683435.1 | -
UDP-glucose 4,6-hydro-lyase (UDP-4-dehydro-6-deoxy-D-glucose-forming) | UDPglucose <=> Water + UDP-4-dehydro-6-deoxy-D-glucose | cytosol | - | WP_000438582.1 or WGW_RS23610 | -
UDPglucoseNAD+ oxidoreductase | Water + 2 Nicotinamide adenine dinucleotide + UDPglucose <=> 3 proton + 2 Nicotinamide adenine dinucleotide - reduced + UDP-D-glucuronate | cytosol | 1.1.1.22 | WP_000704889.1 or WGW_RS13260 | -
xylose isomerase | aldehydo-D-xylose <=> D-xylulose | cytosol | 5.3.1.5 | (WP_001149592.1 or WGW_RS04940) or (WP_000790019.1 or WGW_RS02505) | -
3-Dehydro-L-gulonate:NAD+ 2-oxidoreductase | 3-dehydro-L-gulonate + Nicotinamide adenine dinucleotide phosphate <=> (4R,5S)-4,5,6-trihydroxy-2,3-dioxohexanoate + proton + Nicotinamide adenine dinucleotide phosphate - reduced | cytosol | 1.1.1.130 | WGW_RS04890 or WGW_RS04890 | -
2,3 dioxo-L-gulonate reductase | (4R,5S)-4,5,6-trihydroxy-2,3-dioxohexanoate + proton + Nicotinamide adenine dinucleotide - reduced => 3-dehydro-L-gulonate + Nicotinamide adenine dinucleotide | cytosol | 1.1.1.- | WGW_RS04890 or WGW_RS04890 | -

Genes: WP_001198717.1, WP_001116472.1, WGW_RS04890, WGW_RS08145, WGW_RS06770, WGW_RS08830, WGW_RS08680, WGW_RS07350, WP_001199369.1, WGW_RS03495, WGW_RS04220, WGW_RS22815, WP_000151734.1, WP_001682912.1, WGW_RS15395, WGW_RS13180, WGW_RS05130, WGW_RS08685, WP_000603518.1, WGW_RS16720, WP_000853959.1, WP_000998695.1, WP_000635528.1, WP_001295424.1, WGW_RS07345, WP_001683314.1, WGW_RS01565, WGW_RS09030, WP_001442022.1, WGW_RS13390, WP_001091914.1, WGW_RS07785, WGW_RS15565, WGW_RS23605, WP_000208180.1, WP_000438582.1, WGW_RS23610, WP_001274684.1, WGW_RS23180, 1169368.3.2165_38.peg, 1169368.3.3772_38.peg, WGW_RS22820, WP_000888696.1, WGW_RS03150, WP_001683435.1, WGW_RS15690, WP_000854637.1, WP_000704889.1, WGW_RS13260, WP_001149592.1, WGW_RS04940, WP_000790019.1, WGW_RS02505